ecore (jotech/gapseq): Transport, Outer Membrane Porin
Organism: an organism or community that the file does not name
3 reactions.
The model file names no subsystems; reactions are grouped by the subsystem or pathway that their identifiers have in BiGG, VMH, KEGG or MetaCyc, so a group may be only a fragment of its pathway.

1. (R)-Propane-1,2-diol transport via diffusion (extracellular to periplasm)
   (R)-1,2-Propanediol [cytosol] <=> (R)-1,2-Propanediol [extracellular space]

2. Dimethyl sulfoxide transport via diffusion (extracellular to periplasm)
   DMSO [cytosol] <=> DMSO [extracellular space]

3. Indole transport via diffusion (extracellular to periplasm)
   indol [cytosol] <=> indol [extracellular space]